Pathway: Biosynthesis of amino acids - Lysinibacillus louembei
KEGG pathway llb01230
Organism: Lysinibacillus louembei (Prokaryotes > Bacteria > Bacilli > Lysinibacillus)
Derived from the reference map by orthology, which does not show that the pathway is active here.
Class: Pathway map

[Valine/isoleucine biosynthesis, pyruvate => valine / 2-oxobutanoate => isoleucine (module M00019, complete in this genome)]
1. Pyruvate => (S)-2-Acetolactate. (S)-2-Acetolactate + CO2 <=> 2 Pyruvate (R00226, EC 2.2.1.6). Catalysed by acetolactate synthase I/II/III large subunit: ilvB (R6U77_14075); acetolactate synthase I/III small subunit: ilvN (R6U77_14080).
2. (S)-2-Acetolactate <=> 3-Hydroxy-3-methyl-2-oxobutanoic acid (R05071, EC 1.1.1.86). Catalysed by ketol-acid reductoisomerase: ilvC (R6U77_14085).
3. 3-Hydroxy-3-methyl-2-oxobutanoic acid => (R)-2,3-Dihydroxy-3-methylbutanoate. (R)-2,3-Dihydroxy-3-methylbutanoate + NADP+ <=> 3-Hydroxy-3-methyl-2-oxobutanoic acid + NADPH + H+ (R04440, EC 1.1.1.86). Catalysed by ketol-acid reductoisomerase: ilvC.
- Alternative to steps 2-3: (S)-2-Acetolactate => (R)-2,3-Dihydroxy-3-methylbutanoate. (R)-2,3-Dihydroxy-3-methylbutanoate + NADP+ <=> (S)-2-Acetolactate + NADPH + H+ (R04439, EC 1.1.1.86). Catalysed by ketol-acid reductoisomerase: ilvC.
4. (R)-2,3-Dihydroxy-3-methylbutanoate => 3-Methyl-2-oxobutanoic acid. (R)-2,3-Dihydroxy-3-methylbutanoate <=> 3-Methyl-2-oxobutanoic acid + H2O (R04441, EC 4.2.1.9). Catalysed by dihydroxy-acid dehydratase: ilvD (R6U77_14070).
5. 3-Methyl-2-oxobutanoic acid <=> L-Valine. L-Valine + 2-Oxoglutarate <=> 3-Methyl-2-oxobutanoic acid + L-Glutamate (R01214, EC 2.6.1.42). Catalysed by branched-chain amino acid aminotransferase: R6U77_12165.
6. New starting compound: 2-Oxobutanoate => (S)-2-Aceto-2-hydroxybutanoate. Pyruvate + 2-Oxobutanoate <=> (S)-2-Aceto-2-hydroxybutanoate + CO2 (R08648, EC 2.2.1.6). Catalysed by acetolactate synthase I/II/III large subunit: ilvB; acetolactate synthase I/III small subunit: ilvN.
7. (S)-2-Aceto-2-hydroxybutanoate <=> (R)-3-Hydroxy-3-methyl-2-oxopentanoate (R05069, EC 1.1.1.86). Catalysed by ketol-acid reductoisomerase: ilvC.
8. (R)-3-Hydroxy-3-methyl-2-oxopentanoate => (R)-2,3-Dihydroxy-3-methylpentanoate. (R)-2,3-Dihydroxy-3-methylpentanoate + NADP+ <=> (R)-3-Hydroxy-3-methyl-2-oxopentanoate + NADPH + H+ (R05068, EC 1.1.1.86). Catalysed by ketol-acid reductoisomerase: ilvC.
9. (R)-2,3-Dihydroxy-3-methylpentanoate => (S)-3-Methyl-2-oxopentanoic acid. (R)-2,3-Dihydroxy-3-methylpentanoate <=> (S)-3-Methyl-2-oxopentanoic acid + H2O (R05070, EC 4.2.1.9). Catalysed by dihydroxy-acid dehydratase: ilvD.
10. (S)-3-Methyl-2-oxopentanoic acid <=> L-Isoleucine. L-Isoleucine + 2-Oxoglutarate <=> (S)-3-Methyl-2-oxopentanoic acid + L-Glutamate (R02199, EC 2.6.1.42). Catalysed by branched-chain amino acid aminotransferase: R6U77_12165.

[Methionine biosynthesis, aspartate => homoserine => methionine (module M00017, complete in this genome)]
1. L-Aspartate => 4-Phospho-L-aspartate. ATP + L-Aspartate <=> ADP + 4-Phospho-L-aspartate (R00480, EC 2.7.2.4). Catalysed by aspartate kinase: R6U77_15770.
2. 4-Phospho-L-aspartate => L-Aspartate 4-semialdehyde. L-Aspartate 4-semialdehyde + Orthophosphate + NADP+ <=> 4-Phospho-L-aspartate + NADPH + H+ (R02291, EC 1.2.1.11). Catalysed by aspartate-semialdehyde dehydrogenase: R6U77_18720.
3. L-Aspartate 4-semialdehyde => L-Homoserine. L-Homoserine + NAD+ <=> L-Aspartate 4-semialdehyde + NADH + H+ (R01773, EC 1.1.1.3). Catalysed by homoserine dehydrogenase: R6U77_03145. Alternatively: L-Homoserine + NADP+ <=> L-Aspartate 4-semialdehyde + NADPH + H+ (R01775, EC 1.1.1.3). Catalysed by homoserine dehydrogenase: R6U77_03145.
4. L-Homoserine => O-Succinyl-L-homoserine. Succinyl-CoA + L-Homoserine <=> CoA + O-Succinyl-L-homoserine (R01777, EC 2.3.1.46). Catalysed by homoserine O-succinyltransferase/O-acetyltransferase: metA (R6U77_14430).
5. O-Succinyl-L-homoserine => L-Cystathionine. O-Succinyl-L-homoserine + L-Cysteine <=> L-Cystathionine + Succinate (R03260, EC 2.5.1.48). Catalysed by cystathionine gamma-synthase: R6U77_14035.
6. From the product of step 3: L-Homoserine => O-Phospho-L-homoserine. ATP + L-Homoserine <=> ADP + O-Phospho-L-homoserine (R01771, EC 2.7.1.39). Catalysed by homoserine kinase: thrB (R6U77_07405).
7. O-Phospho-L-homoserine => L-Cystathionine. Reaction R13363. No gene is listed for this step.
8. L-Cystathionine => L-Homocysteine. L-Cystathionine + H2O <=> L-Homocysteine + Ammonia + Pyruvate (R01286, EC 4.4.1.13). Catalysed by cysteine-S-conjugate beta-lyase: R6U77_14030; cysteine-S-conjugate beta-lyase: R6U77_11090.
9. L-Homocysteine => L-Methionine. 5-Methyltetrahydrofolate + L-Homocysteine <=> Tetrahydrofolate + L-Methionine (R00946, EC 2.1.1.13). Catalysed by 5-methyltetrahydrofolate--homocysteine methyltransferase: metH (R6U77_07975); methionine synthase / methylenetetrahydrofolate reductase (NADH): R6U77_07970. Alternatively: 5-Methyltetrahydropteroyltri-L-glutamate + L-Homocysteine <=> Tetrahydropteroyltri-L-glutamate + L-Methionine (R04405, EC 2.1.1.14). Catalysed by 5-methyltetrahydropteroyltriglutamate--homocysteine methyltransferase: metE (R6U77_16065).

[Lysine biosynthesis, DAP aminotransferase pathway, aspartate => lysine (module M00527, complete in this genome)]
1. L-Aspartate => 4-Phospho-L-aspartate. Reaction R00480 (R6U77_15770), as in step 1 of module M00017.
2. 4-Phospho-L-aspartate => L-Aspartate 4-semialdehyde. Reaction R02291 (R6U77_18720), as in step 2 of module M00017.
3. L-Aspartate 4-semialdehyde => (2S,4S)-4-Hydroxy-2,3,4,5-tetrahydrodipicolinate. L-Aspartate 4-semialdehyde + Pyruvate <=> (2S,4S)-4-Hydroxy-2,3,4,5-tetrahydrodipicolinate + H2O (R10147, EC 4.3.3.7). Catalysed by 4-hydroxy-tetrahydrodipicolinate synthase: dapA (R6U77_18715).
4. (2S,4S)-4-Hydroxy-2,3,4,5-tetrahydrodipicolinate => 2,3,4,5-Tetrahydrodipicolinate. 2,3,4,5-Tetrahydrodipicolinate + NAD+ + H2O <=> (2S,4S)-4-Hydroxy-2,3,4,5-tetrahydrodipicolinate + NADH + H+ (R04198, EC 1.17.1.8). Catalysed by 4-hydroxy-tetrahydrodipicolinate reductase: dapB (R6U77_17705). Alternatively: 2,3,4,5-Tetrahydrodipicolinate + NADP+ + H2O <=> (2S,4S)-4-Hydroxy-2,3,4,5-tetrahydrodipicolinate + NADPH + H+ (R04199, EC 1.17.1.8). Catalysed by 4-hydroxy-tetrahydrodipicolinate reductase: dapB.
5. 2,3,4,5-Tetrahydrodipicolinate => LL-2,6-Diaminoheptanedioate. LL-2,6-Diaminoheptanedioate + 2-Oxoglutarate <=> 2,3,4,5-Tetrahydrodipicolinate + L-Glutamate + H2O (R07613, EC 2.6.1.83). Catalysed by LL-diaminopimelate aminotransferase: R6U77_14740, R6U77_19655.
6. LL-2,6-Diaminoheptanedioate <=> meso-2,6-Diaminoheptanedioate (R02735, EC 5.1.1.7). Catalysed by diaminopimelate epimerase: dapF (R6U77_19650).
7. meso-2,6-Diaminoheptanedioate => L-Lysine. meso-2,6-Diaminoheptanedioate <=> L-Lysine + CO2 (R00451, EC 4.1.1.20). Catalysed by diaminopimelate decarboxylase: lysA (R6U77_18155).

[Histidine biosynthesis, PRPP => histidine (module M00026, complete in this genome)]
1. 5-Phospho-alpha-D-ribose 1-diphosphate => 1-(5-Phospho-D-ribosyl)-ATP. 1-(5-Phospho-D-ribosyl)-ATP + Diphosphate <=> ATP + 5-Phospho-alpha-D-ribose 1-diphosphate (R01071, EC 2.4.2.17). Catalysed by ATP phosphoribosyltransferase: hisG (R6U77_09810); ATP phosphoribosyltransferase regulatory subunit: R6U77_09805.
2. 1-(5-Phospho-D-ribosyl)-ATP => Phosphoribosyl-AMP. 1-(5-Phospho-D-ribosyl)-ATP + H2O <=> Phosphoribosyl-AMP + Diphosphate (R04035, EC 3.6.1.31). Catalysed by phosphoribosyl-AMP cyclohydrolase / phosphoribosyl-ATP pyrophosphohydrolase: hisIE (R6U77_09835).
3. Phosphoribosyl-AMP => 5-(5-Phospho-D-ribosylaminoformimino)-1-(5-phosphoribosyl)-imidazole-4-carboxamide. Phosphoribosyl-AMP + H2O <=> 5-(5-Phospho-D-ribosylaminoformimino)-1-(5-phosphoribosyl)-imidazole-4-carboxamide (R04037, EC 3.5.4.19). Catalysed by phosphoribosyl-AMP cyclohydrolase / phosphoribosyl-ATP pyrophosphohydrolase: hisIE.
4. 5-(5-Phospho-D-ribosylaminoformimino)-1-(5-phosphoribosyl)-imidazole-4-carboxamide <=> N-(5'-Phospho-D-1'-ribulosylformimino)-5-amino-1-(5''-phospho-D-ribosyl)-4-imidazolecarboxamide (R04640, EC 5.3.1.16). Catalysed by phosphoribosylformimino-5-aminoimidazole carboxamide ribotide isomerase: hisA (R6U77_17370).
5. N-(5'-Phospho-D-1'-ribulosylformimino)-5-amino-1-(5''-phospho-D-ribosyl)-4-imidazolecarboxamide => D-erythro-1-(Imidazol-4-yl)glycerol 3-phosphate. N-(5'-Phospho-D-1'-ribulosylformimino)-5-amino-1-(5''-phospho-D-ribosyl)-4-imidazolecarboxamide + L-Glutamine <=> D-erythro-1-(Imidazol-4-yl)glycerol 3-phosphate + 1-(5'-Phosphoribosyl)-5-amino-4-imidazolecarboxamide + L-Glutamate (R04558, EC 4.3.2.10). Catalysed by imidazole glycerol-phosphate synthase subunit HisF: hisF (R6U77_09830); imidazole glycerol-phosphate synthase subunit HisH: hisH (R6U77_09825).
6. D-erythro-1-(Imidazol-4-yl)glycerol 3-phosphate => 3-(Imidazol-4-yl)-2-oxopropyl phosphate. D-erythro-1-(Imidazol-4-yl)glycerol 3-phosphate <=> 3-(Imidazol-4-yl)-2-oxopropyl phosphate + H2O (R03457, EC 4.2.1.19). Catalysed by imidazoleglycerol-phosphate dehydratase: hisB (R6U77_09820).
7. 3-(Imidazol-4-yl)-2-oxopropyl phosphate => L-Histidinol phosphate. L-Histidinol phosphate + 2-Oxoglutarate <=> 3-(Imidazol-4-yl)-2-oxopropyl phosphate + L-Glutamate (R03243, EC 2.6.1.9). Catalysed by histidinol-phosphate aminotransferase: hisC (R6U77_17770).
8. L-Histidinol phosphate => L-Histidinol. L-Histidinol phosphate + H2O <=> L-Histidinol + Orthophosphate (R03013, EC 3.1.3.15). Catalysed by histidinol-phosphatase (PHP family): R6U77_02750, hisJ (R6U77_12050).
9. L-Histidinol => L-Histidinal. L-Histidinol + NAD+ <=> L-Histidinal + NADH + H+ (R03012, EC 1.1.1.23). Catalysed by histidinol dehydrogenase: hisD (R6U77_09815).
10. L-Histidinal => L-Histidine. L-Histidinal + H2O + NAD+ <=> L-Histidine + NADH + H+ (R01163, EC 1.1.1.23). Catalysed by histidinol dehydrogenase: hisD.

[Shikimate pathway, phosphoenolpyruvate + erythrose-4P => chorismate (module M00022, complete in this genome)]
1. Phosphoenolpyruvate + D-Erythrose 4-phosphate => 2-Dehydro-3-deoxy-D-arabino-heptonate 7-phosphate. Phosphoenolpyruvate + D-Erythrose 4-phosphate + H2O <=> 2-Dehydro-3-deoxy-D-arabino-heptonate 7-phosphate + Orthophosphate (R01826, EC 2.5.1.54). Catalysed by 3-deoxy-7-phosphoheptulonate synthase / chorismate mutase: R6U77_11835.
2. 2-Dehydro-3-deoxy-D-arabino-heptonate 7-phosphate => 3-Dehydroquinate. 2-Dehydro-3-deoxy-D-arabino-heptonate 7-phosphate <=> 3-Dehydroquinate + Orthophosphate (R03083, EC 4.2.3.4). Catalysed by 3-dehydroquinate synthase: aroB (R6U77_17780).
3. 3-Dehydroquinate => 3-Dehydroshikimate. 3-Dehydroquinate <=> 3-Dehydroshikimate + H2O (R03084, EC 4.2.1.10). Catalysed by 3-dehydroquinate dehydratase II: aroQ (R6U77_16355).
4. 3-Dehydroshikimate => Shikimate. Shikimate + NADP+ <=> 3-Dehydroshikimate + NADPH + H+ (R02413, EC 1.1.1.25). Catalysed by shikimate dehydrogenase: aroE (R6U77_17270).
5. Shikimate => Shikimate 3-phosphate. ATP + Shikimate <=> ADP + Shikimate 3-phosphate (R02412, EC 2.7.1.71). Catalysed by shikimate kinase: R6U77_16435.
6. Shikimate 3-phosphate => 5-O-(1-Carboxyvinyl)-3-phosphoshikimate. Phosphoenolpyruvate + Shikimate 3-phosphate <=> Orthophosphate + 5-O-(1-Carboxyvinyl)-3-phosphoshikimate (R03460, EC 2.5.1.19). Catalysed by 3-phosphoshikimate 1-carboxyvinyltransferase: aroA (R6U77_17760).
7. 5-O-(1-Carboxyvinyl)-3-phosphoshikimate => Chorismate. 5-O-(1-Carboxyvinyl)-3-phosphoshikimate <=> Chorismate + Orthophosphate (R01714, EC 4.2.3.5). Catalysed by chorismate synthase: aroC (R6U77_17785).

[Glycolysis, core module involving three-carbon compounds (module M00002, complete in this genome)]
1. Glycerone phosphate <=> D-Glyceraldehyde 3-phosphate. D-Glyceraldehyde 3-phosphate <=> Glycerone phosphate (R01015, EC 5.3.1.1). Catalysed by triosephosphate isomerase (TIM): tpiA (R6U77_09910).
2. D-Glyceraldehyde 3-phosphate <=> 3-Phospho-D-glyceroyl phosphate. D-Glyceraldehyde 3-phosphate + Orthophosphate + NAD+ <=> 3-Phospho-D-glyceroyl phosphate + NADH + H+ (R01061, EC 1.2.1.12, 1.2.1.59). Catalysed by glyceraldehyde 3-phosphate dehydrogenase (phosphorylating): gap (R6U77_09900); glyceraldehyde-3-phosphate dehydrogenase (NAD(P)+) (phosphorylating): R6U77_12280. Alternatively: D-Glyceraldehyde 3-phosphate + Orthophosphate + NADP+ <=> 3-Phospho-D-glyceroyl phosphate + NADPH + H+ (R01063, EC 1.2.1.59). Catalysed by glyceraldehyde-3-phosphate dehydrogenase (NAD(P)+) (phosphorylating): R6U77_12280.
3. 3-Phospho-D-glyceroyl phosphate <=> 3-Phospho-D-glycerate. ATP + 3-Phospho-D-glycerate <=> ADP + 3-Phospho-D-glyceroyl phosphate (R01512, EC 2.7.2.3). Catalysed by phosphoglycerate kinase: R6U77_09905.
4. 3-Phospho-D-glycerate <=> 2-Phospho-D-glycerate. 2-Phospho-D-glycerate <=> 3-Phospho-D-glycerate (R01518, EC 5.4.2.11, 5.4.2.12). Catalysed by 2,3-bisphosphoglycerate-dependent phosphoglycerate mutase: R6U77_03455, R6U77_10925, R6U77_16050; 2,3-bisphosphoglycerate-independent phosphoglycerate mutase: gpmI (R6U77_09915).
5. 2-Phospho-D-glycerate <=> Phosphoenolpyruvate. 2-Phospho-D-glycerate <=> Phosphoenolpyruvate + H2O (R00658, EC 4.2.1.11). Catalysed by enolase 1/2/3: eno (R6U77_09920).
6. Phosphoenolpyruvate => Pyruvate. ATP + Pyruvate <=> ADP + Phosphoenolpyruvate (R00200, EC 2.7.1.40). Catalysed by pyruvate kinase: pyk (R6U77_12175).

[Tryptophan biosynthesis, chorismate => tryptophan (module M00023, complete in this genome)]
1. Chorismate => Anthranilate. Chorismate + Ammonia <=> Anthranilate + Pyruvate + H2O (R00985, EC 4.1.3.27). Catalysed by anthranilate synthase component I: R6U77_02605, trpE (R6U77_16545); anthranilate synthase component II: R6U77_16540. Alternatively: Chorismate + L-Glutamine <=> Anthranilate + Pyruvate + L-Glutamate (R00986, EC 4.1.3.27). Catalysed by anthranilate synthase component I: R6U77_02605, trpE; anthranilate synthase component II: R6U77_16540.
2. Anthranilate => N-(5-Phospho-D-ribosyl)anthranilate. N-(5-Phospho-D-ribosyl)anthranilate + Diphosphate <=> Anthranilate + 5-Phospho-alpha-D-ribose 1-diphosphate (R01073, EC 2.4.2.18). Catalysed by anthranilate phosphoribosyltransferase: trpD (R6U77_02610).
3. N-(5-Phospho-D-ribosyl)anthranilate <=> 1-(2-Carboxyphenylamino)-1-deoxy-D-ribulose 5-phosphate (R03509, EC 5.3.1.24). Catalysed by indole-3-glycerol phosphate synthase / phosphoribosylanthranilate isomerase: trpCF (R6U77_02615).
4. 1-(2-Carboxyphenylamino)-1-deoxy-D-ribulose 5-phosphate => Indoleglycerol phosphate. 1-(2-Carboxyphenylamino)-1-deoxy-D-ribulose 5-phosphate <=> Indoleglycerol phosphate + CO2 + H2O (R03508, EC 4.1.1.48). Catalysed by indole-3-glycerol phosphate synthase / phosphoribosylanthranilate isomerase: trpCF.
5. Indoleglycerol phosphate => L-Tryptophan. L-Serine + Indoleglycerol phosphate <=> L-Tryptophan + D-Glyceraldehyde 3-phosphate + H2O (R02722, EC 4.2.1.20). Catalysed by tryptophan synthase alpha chain: trpA (R6U77_02625); tryptophan synthase beta chain: trpB (R6U77_02620).

[Ornithine biosynthesis, glutamate => ornithine (module M00028, complete in this genome)]
1. L-Glutamate => N-Acetyl-L-glutamate. Acetyl-CoA + L-Glutamate <=> CoA + N-Acetyl-L-glutamate (R00259, EC 2.3.1.1). Catalysed by glutamate N-acetyltransferase / amino-acid N-acetyltransferase: argJ (R6U77_11865).
2. N-Acetyl-L-glutamate => N-Acetyl-L-glutamate 5-phosphate. ATP + N-Acetyl-L-glutamate <=> ADP + N-Acetyl-L-glutamate 5-phosphate (R02649, EC 2.7.2.8). Catalysed by acetylglutamate kinase: argB (R6U77_11870).
3. N-Acetyl-L-glutamate 5-phosphate => N-Acetyl-L-glutamate 5-semialdehyde. N-Acetyl-L-glutamate 5-semialdehyde + Orthophosphate + NADP+ <=> N-Acetyl-L-glutamate 5-phosphate + NADPH + H+ (R03443, EC 1.2.1.38). Catalysed by N-acetyl-gamma-glutamyl-phosphate reductase: argC (R6U77_11860).
4. N-Acetyl-L-glutamate 5-semialdehyde => N-Acetylornithine. N-Acetylornithine + 2-Oxoglutarate <=> N-Acetyl-L-glutamate 5-semialdehyde + L-Glutamate (R02283, EC 2.6.1.11). Catalysed by acetylornithine/N-succinyldiaminopimelate aminotransferase: R6U77_11875.
5. N-Acetylornithine => L-Ornithine. N-Acetylornithine + L-Glutamate <=> L-Ornithine + N-Acetyl-L-glutamate (R02282, EC 2.3.1.35). Catalysed by glutamate N-acetyltransferase / amino-acid N-acetyltransferase: argJ.

[Pentose phosphate pathway, non-oxidative phase, fructose-6P => ribose-5P (module M00007, complete in this genome)]
1. D-Fructose 6-phosphate + D-Glyceraldehyde 3-phosphate <=> D-Erythrose 4-phosphate + D-Xylulose 5-phosphate (R01067, EC 2.2.1.1). Catalysed by transketolase: R6U77_01510, R6U77_01515, R6U77_03765, R6U77_03770, tkt (R6U77_18450).
2. D-Erythrose 4-phosphate + D-Fructose 6-phosphate <=> Sedoheptulose 7-phosphate + D-Glyceraldehyde 3-phosphate. Sedoheptulose 7-phosphate + D-Glyceraldehyde 3-phosphate <=> D-Erythrose 4-phosphate + D-Fructose 6-phosphate (R08575, EC 2.2.1.2). Catalysed by transaldolase: fsa (R6U77_02260).
3. Sedoheptulose 7-phosphate + D-Glyceraldehyde 3-phosphate <=> D-Ribose 5-phosphate + D-Xylulose 5-phosphate (R01641, EC 2.2.1.1). Catalysed by transketolase: R6U77_01510, R6U77_01515, R6U77_03765, R6U77_03770, tkt.
4. D-Xylulose 5-phosphate <=> D-Ribulose 5-phosphate. D-Ribulose 5-phosphate <=> D-Xylulose 5-phosphate (R01529, EC 5.1.3.1). Catalysed by ribulose-phosphate 3-epimerase: rpe (R6U77_19235).
5. D-Ribulose 5-phosphate <=> D-Ribose 5-phosphate. D-Ribose 5-phosphate <=> D-Ribulose 5-phosphate (R01056, EC 5.3.1.6). Catalysed by ribose 5-phosphate isomerase B: rpiB (R6U77_02150).

[Serine biosynthesis, glycerate-3P => serine (module M00020, complete in this genome)]
1. 3-Phospho-D-glycerate <=> 3-Phosphonooxypyruvate. 3-Phospho-D-glycerate + NAD+ <=> 3-Phosphonooxypyruvate + NADH + H+ (R01513, EC 1.1.1.95). Catalysed by D-3-phosphoglycerate dehydrogenase / 2-oxoglutarate reductase: serA (R6U77_09555).
2. 3-Phosphonooxypyruvate <=> O-Phospho-L-serine. O-Phospho-L-serine + 2-Oxoglutarate <=> 3-Phosphonooxypyruvate + L-Glutamate (R04173, EC 2.6.1.52). Catalysed by phosphoserine aminotransferase: serC (R6U77_09580).
3. O-Phospho-L-serine => L-Serine. O-Phospho-L-serine + H2O <=> L-Serine + Orthophosphate (R00582, EC 3.1.3.3). Catalysed by phosphoserine phosphatase: R6U77_09540.

[Citrate cycle, first carbon oxidation, oxaloacetate => 2-oxoglutarate (module M00010, complete in this genome)]
1. Oxaloacetate + Acetyl-CoA => Citrate. Citrate + CoA <=> Acetyl-CoA + H2O + Oxaloacetate (R00351, EC 2.3.3.5). Catalysed by 2-methylcitrate synthase: citZ (R6U77_12190).
2. Citrate => Isocitrate. Citrate <=> cis-Aconitate + H2O (R01325, EC 4.2.1.3). Catalysed by aconitate hydratase A / 2-methylisocitrate dehydratase: acnA (R6U77_14240). Then: Isocitrate <=> cis-Aconitate + H2O (R01900, EC 4.2.1.3). Catalysed by aconitate hydratase A / 2-methylisocitrate dehydratase: acnA. Alternatively: Citrate <=> Isocitrate (R01324, EC 4.2.1.3). Catalysed by aconitate hydratase A / 2-methylisocitrate dehydratase: acnA.
3. Isocitrate => 2-Oxoglutarate. Isocitrate + NADP+ <=> Oxalosuccinate + NADPH + H+ (R01899, EC 1.1.1.42). Catalysed by isocitrate dehydrogenase: icd (R6U77_12195). Then: Oxalosuccinate <=> 2-Oxoglutarate + CO2 (R00268, EC 1.1.1.42). Catalysed by isocitrate dehydrogenase: icd. Alternatively: Isocitrate + NADP+ <=> 2-Oxoglutarate + CO2 + NADPH + H+ (R00267, EC 1.1.1.42). Catalysed by isocitrate dehydrogenase: icd.

[Proline biosynthesis, glutamate => proline (module M00015, complete in this genome)]
1. L-Glutamate => L-Glutamyl 5-phosphate. ATP + L-Glutamate <=> ADP + L-Glutamyl 5-phosphate (R00239, EC 2.7.2.11). Catalysed by glutamate 5-kinase: proB (R6U77_15800).
2. L-Glutamyl 5-phosphate => L-Glutamate 5-semialdehyde. L-Glutamate 5-semialdehyde + Orthophosphate + NADP+ <=> L-Glutamyl 5-phosphate + NADPH + H+ (R03313, EC 1.2.1.41). Catalysed by glutamate-5-semialdehyde dehydrogenase: R6U77_15805.
3. L-Glutamate 5-semialdehyde => (S)-1-Pyrroline-5-carboxylate. L-Glutamate 5-semialdehyde <=> (S)-1-Pyrroline-5-carboxylate + H2O (R03314). Non-enzymatic.
4. (S)-1-Pyrroline-5-carboxylate => L-Proline. L-Proline + NADP+ <=> (S)-1-Pyrroline-5-carboxylate + NADPH + H+ (R01251, EC 1.5.1.2). Catalysed by pyrroline-5-carboxylate reductase: proC (R6U77_13860).

[Arginine biosynthesis, ornithine => arginine (module M00844, complete in this genome)]
1. Carbamoyl phosphate + L-Ornithine => L-Citrulline. Carbamoyl phosphate + L-Ornithine <=> Orthophosphate + L-Citrulline (R01398, EC 2.1.3.3). Catalysed by ornithine carbamoyltransferase: argF (R6U77_12440).
2. L-Citrulline + L-Aspartate => N-(L-Arginino)succinate. ATP + L-Citrulline + L-Aspartate <=> AMP + Diphosphate + N-(L-Arginino)succinate (R01954, EC 6.3.4.5). Catalysed by argininosuccinate synthase: R6U77_13890.
3. N-(L-Arginino)succinate => L-Arginine + Fumarate. N-(L-Arginino)succinate <=> Fumarate + L-Arginine (R01086, EC 4.3.2.1). Catalysed by argininosuccinate lyase: argH (R6U77_10450), argH (R6U77_13895).

[Cysteine biosynthesis, serine => cysteine (module M00021, complete in this genome)]
1. L-Serine => O-Acetyl-L-serine. L-Serine + Acetyl-CoA <=> O-Acetyl-L-serine + CoA (R00586, EC 2.3.1.30). Catalysed by serine O-acetyltransferase: epsC (R6U77_05680).
2. O-Acetyl-L-serine + Hydrogen sulfide => L-Cysteine. O-Acetyl-L-serine + Hydrogen sulfide <=> L-Cysteine + Acetate (R00897, EC 2.5.1.47). Catalysed by cysteine synthase: cysK (R6U77_04245).

[Lysine biosynthesis, succinyl-DAP pathway, aspartate => lysine (module M00016, partly present)]
1. L-Aspartate => 4-Phospho-L-aspartate. Reaction R00480 (R6U77_15770), as in step 1 of module M00017.
2. 4-Phospho-L-aspartate => L-Aspartate 4-semialdehyde. Reaction R02291 (R6U77_18720), as in step 2 of module M00017.
3. L-Aspartate 4-semialdehyde => (2S,4S)-4-Hydroxy-2,3,4,5-tetrahydrodipicolinate. Reaction R10147 (dapA), as in step 3 of module M00527.
4. (2S,4S)-4-Hydroxy-2,3,4,5-tetrahydrodipicolinate => 2,3,4,5-Tetrahydrodipicolinate. Reaction R04198 (dapB), as in step 4 of module M00527. Alternatively: Reaction R04199 (dapB), as in step 4 of module M00527.
5. 2,3,4,5-Tetrahydrodipicolinate => N-Succinyl-2-L-amino-6-oxoheptanedioate. Reaction R04365. No gene is listed for this step.
6. N-Succinyl-2-L-amino-6-oxoheptanedioate => N-Succinyl-LL-2,6-diaminoheptanedioate. N-Succinyl-LL-2,6-diaminoheptanedioate + 2-Oxoglutarate <=> N-Succinyl-2-L-amino-6-oxoheptanedioate + L-Glutamate (R04475, EC 2.6.1.17). Catalysed by acetylornithine/N-succinyldiaminopimelate aminotransferase: R6U77_11875.
7. N-Succinyl-LL-2,6-diaminoheptanedioate => LL-2,6-Diaminoheptanedioate. N-Succinyl-LL-2,6-diaminoheptanedioate + H2O <=> Succinate + LL-2,6-Diaminoheptanedioate (R02734, EC 3.5.1.18). Catalysed by succinyl-diaminopimelate desuccinylase: pepV (R6U77_11740), R6U77_15600.
8. LL-2,6-Diaminoheptanedioate => meso-2,6-Diaminoheptanedioate. Reaction R02735 (dapF), as in step 6 of module M00527.
9. meso-2,6-Diaminoheptanedioate => L-Lysine. Reaction R00451 (lysA), as in step 7 of module M00527.

[Cysteine biosynthesis, methionine => cysteine (module M00609, partly present)]
1. L-Methionine => S-Adenosyl-L-methionine. Orthophosphate + Diphosphate + S-Adenosyl-L-methionine <=> ATP + L-Methionine + H2O (R00177, EC 2.5.1.6). Catalysed by S-adenosylmethionine synthetase: metK (R6U77_11550).
2. S-Adenosyl-L-methionine <=> S-Adenosyl-L-homocysteine (R10404, EC 2.1.1.-). Catalysed by putative AdoMet-dependent methyltransferase: R6U77_14945.
3. S-Adenosyl-L-homocysteine => S-Ribosyl-L-homocysteine. S-Adenosyl-L-homocysteine + H2O <=> S-Ribosyl-L-homocysteine + Adenine (R00194, EC 3.2.2.9). Catalysed by adenosylhomocysteine nucleosidase: R6U77_06535, mtnN (R6U77_17300).
4. S-Ribosyl-L-homocysteine => L-Homocysteine. S-Ribosyl-L-homocysteine <=> (S)-4,5-Dihydroxypentane-2,3-dione + L-Homocysteine (R01291, EC 4.4.1.21). Catalysed by S-ribosylhomocysteine lyase: R6U77_09760.
5. L-Homocysteine => L-Cystathionine. Reaction R10305. No gene is listed for this step.
6. L-Cystathionine => L-Cysteine. Reaction R01001. No gene is listed for this step.

[Phenylalanine biosynthesis, chorismate => phenylpyruvate => phenylalanine (module M00024, partly present)]
1. Chorismate <=> Prephenate (R01715, EC 5.4.99.5). Catalysed by chorismate mutase: aroH (R6U77_17775); chorismate mutase: R6U77_13075; 3-deoxy-7-phosphoheptulonate synthase / chorismate mutase: R6U77_11835.
2. Prephenate => Phenylpyruvate. Prephenate <=> Phenylpyruvate + H2O + CO2 (R01373, EC 4.2.1.51). Catalysed by prephenate dehydratase: pheA (R6U77_13080).
3. Phenylpyruvate => L-Phenylalanine. L-Phenylalanine + 2-Oxoglutarate <=> Phenylpyruvate + L-Glutamate (R00694, EC 2.6.1.1, 2.6.1.9). Catalysed by aspartate aminotransferase: R6U77_13345; histidinol-phosphate aminotransferase: hisC.

[Tyrosine biosynthesis, chorismate => HPP => tyrosine (module M00025, partly present)]
1. Chorismate => Prephenate. Reaction R01715 (aroH, R6U77_13075, R6U77_11835), as in step 1 of module M00024.
2. Prephenate => 3-(4-Hydroxyphenyl)pyruvate. Prephenate + NAD+ <=> 3-(4-Hydroxyphenyl)pyruvate + CO2 + NADH + H+ (R01728, EC 1.3.1.12). Catalysed by prephenate dehydrogenase: R6U77_17765.
3. 3-(4-Hydroxyphenyl)pyruvate => L-Tyrosine. L-Tyrosine + 2-Oxoglutarate <=> 3-(4-Hydroxyphenyl)pyruvate + L-Glutamate (R00734, EC 2.6.1.1, 2.6.1.9). Catalysed by aspartate aminotransferase: R6U77_13345; histidinol-phosphate aminotransferase: hisC.

[Isoleucine biosynthesis, pyruvate => 2-oxobutanoate (module M00535, partly present)]
1. Pyruvate => (R)-2-Methylmalate. Reaction R07399. No gene is listed for this step.
2. (R)-2-Methylmalate => 2-Methylmaleate. (R)-2-Methylmalate <=> 2-Methylmaleate + H2O (R03896, EC 4.2.1.35). Catalysed by 3-isopropylmalate/(R)-2-methylmalate dehydratase large subunit: leuC (R6U77_14100); 3-isopropylmalate/(R)-2-methylmalate dehydratase small subunit: leuD (R6U77_14105).
3. 2-Methylmaleate => D-erythro-3-Methylmalate. 2-Methylmaleate + H2O <=> D-erythro-3-Methylmalate (R03898, EC 4.2.1.35). Catalysed by 3-isopropylmalate/(R)-2-methylmalate dehydratase large subunit: leuC; 3-isopropylmalate/(R)-2-methylmalate dehydratase small subunit: leuD.
4. D-erythro-3-Methylmalate => 2-Oxobutanoate. 2-Oxobutanoate + CO2 + NADH + H+ <=> D-erythro-3-Methylmalate + NAD+ (R00994, EC 1.1.1.85). Catalysed by 3-isopropylmalate dehydrogenase: leuB (R6U77_14095).

[Formaldehyde assimilation, ribulose monophosphate pathway (module M00345, partly present)]
1. D-Ribulose 5-phosphate + Formaldehyde <=> D-arabino-Hex-3-ulose 6-phosphate. Reaction R05338. No gene is listed for this step.
2. D-arabino-Hex-3-ulose 6-phosphate <=> D-Fructose 6-phosphate. Reaction R05339. No gene is listed for this step.
3. D-Fructose 6-phosphate <=> D-Fructose 1,6-bisphosphate. ATP + D-Fructose 6-phosphate <=> ADP + D-Fructose 1,6-bisphosphate (R00756, EC 2.7.1.11). Catalysed by 6-phosphofructokinase 1: pfkA (R6U77_12170); ATP-dependent phosphofructokinase / diphosphate-dependent phosphofructokinase: R6U77_03760.
4. D-Fructose 1,6-bisphosphate <=> D-Glyceraldehyde 3-phosphate. D-Fructose 1,6-bisphosphate <=> Glycerone phosphate + D-Glyceraldehyde 3-phosphate (R01068, EC 4.1.2.13). Catalysed by fructose-bisphosphate aldolase, class II: R6U77_02265.

[Further reactions]
- L-2-Amino-6-oxoheptanedioate => meso-2,6-Diaminoheptanedioate. meso-2,6-Diaminoheptanedioate + NADP+ + H2O <=> L-2-Amino-6-oxoheptanedioate + Ammonia + NADPH + H+ (R02755, EC 1.4.1.16). Catalysed by diaminopimelate dehydrogenase: R6U77_06885.
- L-Threonine => 2-Oxobutanoate. L-Threonine <=> 2-Oxobutanoate + Ammonia (R00996, EC 4.3.1.19). Catalysed by threonine dehydratase: ilvA (R6U77_02500).
- L-Arginine => L-Ornithine + Urea. L-Arginine + H2O <=> L-Ornithine + Urea (R00551, EC 3.5.3.1). Catalysed by arginase: rocF (R6U77_06140).
- O-Phospho-L-homoserine => L-Threonine. O-Phospho-L-homoserine + H2O <=> L-Threonine + Orthophosphate (R01466, EC 4.2.3.1). Catalysed by threonine synthase: thrC (R6U77_07410).
- L-Arogenate => L-Phenylalanine. L-Arogenate <=> L-Phenylalanine + H2O + CO2 (R00691, EC 4.2.1.51). Catalysed by prephenate dehydratase: pheA.
- D-Ribose 5-phosphate => 5-Phospho-alpha-D-ribose 1-diphosphate. ATP + D-Ribose 5-phosphate <=> AMP + 5-Phospho-alpha-D-ribose 1-diphosphate (R01049, EC 2.7.6.1). Catalysed by ribose-phosphate pyrophosphokinase: R6U77_04470.
- Pyruvate => Oxaloacetate. ATP + Pyruvate + HCO3- <=> ADP + Orthophosphate + Oxaloacetate (R00344, EC 6.4.1.1). Catalysed by pyruvate carboxylase: pyc (R6U77_19685).
- 3-Methyl-2-oxobutanoic acid => alpha-Isopropylmalate. alpha-Isopropylmalate + CoA <=> Acetyl-CoA + 3-Methyl-2-oxobutanoic acid + H2O (R01213, EC 2.3.3.13). Catalysed by 2-isopropylmalate synthase: R6U77_09175, R6U77_14090.
- alpha-Isopropylmalate => (2R,3S)-3-Isopropylmalate. (2R,3S)-3-Isopropylmalate <=> alpha-Isopropylmalate (R10170, EC 4.2.1.33). Catalysed by 3-isopropylmalate/(R)-2-methylmalate dehydratase large subunit: leuC; 3-isopropylmalate/(R)-2-methylmalate dehydratase small subunit: leuD.
- (2R,3S)-3-Isopropylmalate => 4-Methyl-2-oxopentanoate. (2R,3S)-3-Isopropylmalate + NAD+ <=> 4-Methyl-2-oxopentanoate + CO2 + NADH + H+ (R10052, EC 1.1.1.85). Catalysed by 3-isopropylmalate dehydrogenase: leuB.
- L-Aspartate <=> Oxaloacetate. L-Aspartate + 2-Oxoglutarate <=> Oxaloacetate + L-Glutamate (R00355, EC 2.6.1.1). Catalysed by aspartate aminotransferase: R6U77_13345.
- L-Aspartate => L-Asparagine. ATP + L-Aspartate + L-Glutamine + H2O <=> AMP + Diphosphate + L-Asparagine + L-Glutamate (R00578, EC 6.3.5.4). Catalysed by asparagine synthase (glutamine-hydrolysing): asnB (R6U77_04845), asnB (R6U77_14115).
- L-Glutamate => L-Glutamine. ATP + L-Glutamate + Ammonia <=> ADP + Orthophosphate + L-Glutamine (R00253, EC 6.3.1.2). Catalysed by glutamine synthetase: glnA (R6U77_18515).
- L-Glutamine => L-Glutamate. 2 L-Glutamate + NADP+ <=> L-Glutamine + 2-Oxoglutarate + NADPH + H+ (R00114, EC 1.4.1.13). Catalysed by glutamate synthase (NADPH) large chain: gltB (R6U77_10700); glutamate synthase (NADPH) small chain: R6U77_10705.
- Glycine <=> L-Serine. 5,10-Methylenetetrahydrofolate + Glycine + H2O <=> Tetrahydrofolate + L-Serine (R00945, EC 2.1.2.1). Catalysed by glycine hydroxymethyltransferase: glyA (R6U77_02140).
- L-Serine => Pyruvate. L-Serine <=> Pyruvate + Ammonia (R00220, EC 4.3.1.17, 4.3.1.19). Catalysed by L-serine dehydratase: sdaAA (R6U77_19180), sdaAB (R6U77_19185); threonine dehydratase: ilvA.
- (S)-1-Pyrroline-5-carboxylate => L-Proline. L-Proline + NAD+ <=> (S)-1-Pyrroline-5-carboxylate + NADH + H+ (R01248, EC 1.5.1.2). Catalysed by pyrroline-5-carboxylate reductase: proC.
- O-Phospho-L-serine => L-Cysteine. O-Phospho-L-serine + Hydrogen sulfide <=> L-Cysteine + Orthophosphate (R07274, EC 2.5.1.47). Catalysed by cysteine synthase: cysK.
- L-Histidinol => L-Histidine. L-Histidinol + 2 NAD+ + H2O <=> L-Histidine + 2 NADH + 2 H+ (R01158, EC 1.1.1.23). Catalysed by histidinol dehydrogenase: hisD.
- L-Leucine <=> 4-Methyl-2-oxopentanoate. L-Leucine + 2-Oxoglutarate <=> 4-Methyl-2-oxopentanoate + L-Glutamate (R01090, EC 2.6.1.42). Catalysed by branched-chain amino acid aminotransferase: R6U77_12165.

[Modules complete in this genome]
- Lysine biosynthesis, DAP dehydrogenase pathway, aspartate => lysine (M00526)
- Lysine biosynthesis, DAP aminotransferase pathway, aspartate => lysine (M00527)
- Valine/isoleucine biosynthesis, pyruvate => valine / 2-oxobutanoate => isoleucine (M00019)
- Serine biosynthesis, glycerate-3P => serine (M00020)
- Cysteine biosynthesis, serine => cysteine (M00021)
- Shikimate pathway, phosphoenolpyruvate + erythrose-4P => chorismate (M00022)
- Tryptophan biosynthesis, chorismate => tryptophan (M00023)
- Histidine biosynthesis, PRPP => histidine (M00026)
- Ornithine biosynthesis, glutamate => ornithine (M00028)
- Citrate cycle, first carbon oxidation, oxaloacetate => 2-oxoglutarate (M00010)
- Glycolysis, core module involving three-carbon compounds (M00002)
- PRPP biosynthesis, ribose-5P => PRPP (M00005)
- Pentose phosphate pathway, non-oxidative phase, fructose-6P => ribose-5P (M00007)
- Proline biosynthesis, glutamate => proline (M00015)
- Methionine biosynthesis, aspartate => homoserine => methionine (M00017)
- Threonine biosynthesis, aspartate => homoserine => threonine (M00018)
- Isoleucine biosynthesis, threonine => 2-oxobutanoate => isoleucine (M00570)
- Leucine biosynthesis, 2-oxoisovalerate => 2-oxoisocaproate (M00432)
- Arginine biosynthesis, ornithine => arginine (M00844)
